# De Novo Triacylglycerol Biosynthesis TG(20:3(8Z,11Z,14Z)/20:5(5Z,8Z,11Z,14Z,17Z)/20:4(5Z,8Z,11Z,14Z)) (SMP0141529, PW143197)

Organism: Mus musculus
Category: Metabolite Pathway / Metabolic
Propagated by homology from PW036058

## Description
A triglyceride (TG, triacylglycerol, TAG, or triacylglyceride) is an ester derived from glycerol and three fatty acids. Triglycerides are the main constituents of body fat in humans and other animals, as well as vegetable fat. They are also present in the blood to enable the bidirectional transference of adipose fat and blood glucose from the liver, and are a major component of human skin oils. (Wikipedia) De novo biosynthesis of triglycerides is also known as the phosphatidic acid pathway, and it is mainly associated with the liver and adipose tissue. All membrane-localized enzymes are coloured dark green in the image. First, dihydroxyacetone phosphate (or glycerone phosphate) from glycolysis is used by the cytosolic enzyme glycerol-3-phosphate dehydrogenase [NAD(+)] to synthesize sn-glycerol 3-phosphate. Second, the mitochondrial outer membrane enzyme glycerol-3-phosphate acyltransferase esterifies an acyl-group to the sn-1 position of sn-glycerol 3-phosphate to form 1-acyl-sn-glycerol 3-phosphate (lysophosphatidic acid or LPA). The next three steps are localized to the endoplasmic reticulum membrane. The enzyme 1-acyl-sn-glycerol-3-phosphate acyltransferase converts LPA into phosphatidic acid (1,2-diacyl-sn-glycerol 3-phosphate) by esterifying an acyl-group to the sn-2 position of the glycerol backbone. Next, magnesium-dependent phosphatidate phosphatase catalyzes the conversion of phosphatidic acid into diacylglycerol. Last, the enzyme diacylglycerol O-acyltransferase synthesizes triacylglycerol from diacylglycerol and a fatty acyl-CoA.

## Proteins
Glycerol-3-phosphate dehydrogenase [NAD(+)], cytoplasmic (Gpd1, P13707); Glycerol-3-phosphate dehydrogenase [NAD(+)], cytoplasmic (Gpd1, Q5DTS5); Glycerol-3-phosphate acyltransferase; 1-acyl-sn-glycerol-3-phosphate acyltransferase

## Genes in the diagram
Gpam, Agpat1, Lpin1, Dgat1

## Metabolites
Arachidonyl-CoA; Coenzyme A; DG(20:3(8Z,11Z,14Z)/20:5(5Z,8Z,11Z,14Z,17Z)/0:0); Dihomo-γ-Linolenoyl-CoA; Dihydroxyacetone phosphate; Eicosapentaenoyl-CoA; Glycerol 3-phosphate; Hydrogen Ion; LysoPA(20:3(8Z,11Z,14Z)/0:0); NAD; NADH; PA(20:3(8Z,11Z,14Z)/20:5(5Z,8Z,11Z,14Z,17Z)); Phosphate; TG(20:3(8Z,11Z,14Z)/20:5(5Z,8Z,11Z,14Z,17Z)/20:4(5Z,8Z,11Z,14Z)); Water

## Reactions among these elements
1. Dihydroxyacetone phosphate + NADH => Glycerol 3-phosphate + NAD; enzyme: Glycerol-3-phosphate dehydrogenase [NAD(+)], cytoplasmic (Gpd1)
2. Dihomo-γ-Linolenoyl-CoA + Glycerol 3-phosphate => Coenzyme A + LysoPA(20:3(8Z,11Z,14Z)/0:0); enzyme: Glycerol-3-phosphate acyltransferase (Gpam)
3. LysoPA(20:3(8Z,11Z,14Z)/0:0) + Eicosapentaenoyl-CoA => Coenzyme A + PA(20:3(8Z,11Z,14Z)/20:5(5Z,8Z,11Z,14Z,17Z)); enzyme: 1-Acyl-sn-glycerol-3-phosphate acyltransferase (Agpat2)
4. PA(20:3(8Z,11Z,14Z)/20:5(5Z,8Z,11Z,14Z,17Z)) + Water => DG(20:3(8Z,11Z,14Z)/20:5(5Z,8Z,11Z,14Z,17Z)/0:0) + Phosphate; enzyme: Phosphatidate phosphatase (Lpin1)
5. DG(20:3(8Z,11Z,14Z)/20:5(5Z,8Z,11Z,14Z,17Z)/0:0) + Arachidonyl-CoA => TG(20:3(8Z,11Z,14Z)/20:5(5Z,8Z,11Z,14Z,17Z)/20:4(5Z,8Z,11Z,14Z)) + Coenzyme A; enzyme: Diacylglycerol O-acyltransferase

## References
PMID 3027100, PMID 3755721, PMID 3015943, PMID 1721057, PMID 16682971, PMID 16141072, PMID 9299423, PMID 14656967, PMID 15367102, PMID 11792863, PMID 11138012, PMID 9789033